Selenocompound metabolism in Streptomyces sp. PAMC26508
Subsystem of Path2Models BMID000000142637, a genome-scale metabolic model of Streptomyces sp. PAMC26508. It holds 8 reactions and 9 genes.
The model assigns no subsystems; reactions are grouped by the KEGG pathway of their KEGG reaction, so a group may be only a fragment of its pathway. Arrows are two-way because the pipeline did not curate directions.

1. Hydrogen selenide:NADP+ oxidoreductase, EC 1.8.1.2, 1.8.1.9
   2 H(+) + 3 H2O + 3 NADP(+) + hydrogen selenide <-> 5 H(+) + selenous acid + 3 NADPH  (intracellular)
   Genes: F750_3584

2. L-selenocysteine selenide-lyase (L-alanine-forming), EC 4.4.1.16
   H(+) + L-alanine zwitterion + an oxidized electron acceptor + hydrogen selenide <-> AH2 + L-selenocysteine zwitterion  (intracellular)
   Genes: F750_1780

3. ATP:selenate adenylyltransferase, EC 2.7.7.4
   2 H(+) + selenic acid + ATP <-> 2 H(+) + diphosphate(3-) + adenosine 5'-phosphoselenate  (intracellular)
   Genes: F750_5695

4. Selenomethionine:tRNAMet ligase (AMP-forming), EC 6.1.1.10
   diphosphate(3-) + AMP + Sem-tRNA(Met) <-> L-selenomethionine + ATP + tRNA(Met)  (intracellular)
   Genes: F750_0232 or F750_3484

5. 5-methyltetrahydropteroyltri-L-glutamate:L-selenohomocysteine Se-methyltransferase, EC 2.1.1.13, 2.1.1.14
   5 H(+) + L-selenomethionine + tetrahydropteroyltri-L-glutamate(4-) <-> 5 H(+) + selenohomocysteine + 5-methyltetrahydropteroyltri-L-glutamate(4-)  (intracellular)
   Genes: F750_1455 or F750_6641

6. Selenocystathionine L-homocysteine-lyase (deaminating), EC 4.4.1.8
   2 H(+) + NH4(+) + pyruvate + selenohomocysteine <-> 2 H(+) + L-selenocystathionine + H2O  (intracellular)
   Genes: F750_0910 or F750_3389

7. Se-methyl-L-selenocysteine methaneselenol-lyase (deaminating; pyruvate-forming), EC 4.4.1.16
   H2O + Se-methyl-L-selenocysteine zwitterion <-> NH4(+) + pyruvate + methylselenol  (intracellular)
   Genes: F750_1780

8. methaneselenol:NADP+ oxidoreductase, EC 1.8.1.9
   2 H2O + 2 NADP(+) + methylselenol <-> 2 H(+) + Methylselenic acid + 2 NADPH  (intracellular)
   Genes: F750_3584